# Sulfoquinovose metabolism - Rhodopseudomonas palustris BisA53
KEGG pathway rpe00566
Organism: Rhodopseudomonas palustris BisA53 (Prokaryotes > Bacteria > Alphaproteobacteria > Rhodopseudomonas)
Genes are placed on KEGG's reference pathway by orthology. The organism may not use every step.

## Reactions
* 6-Deoxy-6-sulfo-D-fructose => 6-Deoxy-6-sulfo-D-fructose 1-phosphate. ATP + 6-Deoxy-6-sulfo-D-fructose <=> ADP + 6-Deoxy-6-sulfo-D-fructose 1-phosphate (R10970, EC 2.7.1.184). Catalysed by sulfofructose kinase: RPE_4816.
* (2R)-3-Sulfolactate <=> 3-Sulfopyruvate. (2R)-3-Sulfolactate + NAD+ <=> 3-Sulfopyruvate + NADH + H+ (R07136, EC 1.1.1.37). Catalysed by malate dehydrogenase: RPE_0300.
